One subsystem of Path2Models BMID000000140338, a genome-scale metabolic model of Flexistipes sinusarabici (strain DSM 4947 / MAS 10): 18 reactions and 14 genes.
The model assigns no subsystems; reactions are grouped by the KEGG pathway of their KEGG reaction, so a group may be only a fragment of its pathway. Arrows are two-way because the pipeline did not curate directions.

1. Acetyl-CoA:acetyl-CoA C-acetyltransferase, EC 2.3.1.16, 2.3.1.9
   CoA + acetoacetyl-CoA(4-) <-> 2 acetyl-CoA(4-)  (intracellular)
   Genes: Flexsi_0169 or Flexsi_2058

2. 1-Deoxy-D-xylulose-5-phosphate pyruvate-lyase (carboxylating), EC 2.2.1.7
   H(+) + pyruvate + D-glyceraldehyde 3-phosphate <-> CO(2) + 1-deoxy-D-xylulose 5-phosphate(2-)  (intracellular)
   Genes: Flexsi_1274

3. 1-Deoxy-D-xylulose-5-phosphate isomeroreductase, EC 1.1.1.267
   H(+) + NADPH + 1-deoxy-D-xylulose 5-phosphate(2-) <-> 2-C-methyl-D-erythritol 4-phosphate(2-) + NADP(+)  (intracellular)
   Genes: Flexsi_0016

4. CTP: 2-C-Methyl-D-erythritol 4-phosphate cytidylyltransferase, EC 2.7.7.60
   H(+) + diphosphate(3-) + 4-CDP-2-C-methyl-D-erythritol(2-) <-> H(+) + 2-C-methyl-D-erythritol 4-phosphate(2-) + CTP(3-)  (intracellular)
   Genes: Flexsi_0914

5. dimethyallyl diphosphate:NADP+ oxidoreductase, EC 1.17.1.2
   Dimethylallyl diphosphate + H2O + NADP(+) <-> H(+) + NADPH + 1-hydroxy-2-methyl-2-(E)-butenyl 4-diphosphate  (intracellular)
   Genes: Flexsi_1838

6. (E)-4-hydroxy-3-methylbut-2-en-1-yl-diphosphate:oxidized ferredoxin oxidoreductase (hydrating), EC 1.17.7.1
   H(+) + 2-C-methyl-D-erythritol 2,4-cyclic diphosphate(2-) + 2 reduced ferredoxin <-> 2 oxidized ferredoxin + H2O + 1-hydroxy-2-methyl-2-(E)-butenyl 4-diphosphate  (intracellular)
   Genes: Flexsi_1640

7. R08210, EC 1.17.1.2
   Dimethylallyl diphosphate + H2O + NAD(+) <-> H(+) + NADH(2-) + 1-hydroxy-2-methyl-2-(E)-butenyl 4-diphosphate  (intracellular)
   Genes: Flexsi_1838

8. isopentenyl-diphosphate:NAD(P)+ oxidoreductase, EC 1.17.1.2
   H2O + NADP(+) + Isopentenyl diphosphate <-> H(+) + NADPH + 1-hydroxy-2-methyl-2-(E)-butenyl 4-diphosphate  (intracellular)
   Genes: Flexsi_1838

9. isopentenyl-diphosphate:NAD+ oxidoreductase, EC 1.17.1.2
   H2O + NAD(+) + Isopentenyl diphosphate <-> H(+) + NADH(2-) + 1-hydroxy-2-methyl-2-(E)-butenyl 4-diphosphate  (intracellular)
   Genes: Flexsi_1838

10. ATP:4-(Cytidine 5'-diphospho)-2-C-methyl-D-erythritol 2-phosphotransferase, EC 2.7.1.148
   H(+) + 4-CDP-2-C-methyl-D-erythritol 2-phosphate + ADP <-> 4-CDP-2-C-methyl-D-erythritol(2-) + ATP  (intracellular)
   Genes: Flexsi_1817

11. 2-Phospho-4-(cytidine 5'-diphospho)-2-C-methyl-D-erythritol CMP-lyase (cyclizing), EC 4.6.1.12
   4-CDP-2-C-methyl-D-erythritol 2-phosphate <-> 2-C-methyl-D-erythritol 2,4-cyclic diphosphate(2-) + CMP  (intracellular)
   Genes: Flexsi_0085

12. GPPSYN-RXN, EC 2.5.1.1, 2.5.1.10, 2.5.1.29
   Dimethylallyl diphosphate + Isopentenyl diphosphate <-> Geranyl diphosphate + diphosphate(3-)  (intracellular)
   Genes: Flexsi_1275

13. Geranyl-diphosphate:isopentenyl-diphosphate geranyltrans-transferase, EC 2.5.1.1, 2.5.1.10, 2.5.1.29
   Geranyl diphosphate + Isopentenyl diphosphate <-> diphosphate(3-) + Farnesyl diphosphate  (intracellular)
   Genes: Flexsi_1275

14. (2E,6E)-farnesyl-diphosphate:isopentenyl-diphosphate cistransferase (adding 8 isopentenyl units), EC 2.5.1.31
   Farnesyl diphosphate + 8 Isopentenyl diphosphate <-> 8 diphosphate(3-) + Undecaprenyl diphosphate  (intracellular)
   Genes: Flexsi_0018

15. trans,trans-Farnesyl-diphosphate:isopentenyl-diphosphate farnesyltranstransferase, EC 2.5.1.29
   Farnesyl diphosphate + Isopentenyl diphosphate <-> diphosphate(3-) + Geranylgeranyl diphosphate  (intracellular)
   Genes: Flexsi_1275

16. (2E,6E)-farnesyl-diphosphate:isopentenyl-diphosphate farnesyltranstransferase (adding 4 isopentenyl units), EC 2.5.1.30
   Farnesyl diphosphate + 4 Isopentenyl diphosphate <-> 4 diphosphate(3-) + all-trans-Heptaprenyl diphosphate  (intracellular)
   Genes: Flexsi_1421

17. (2E,6E)-farnesyl-diphosphate:isopentenyl-diphosphate farnesyltranstransferase (adding 5 isopentenyl units), EC 2.5.1.90
   Farnesyl diphosphate + 5 Isopentenyl diphosphate <-> 5 diphosphate(3-) + all-trans-Octaprenyl diphosphate  (intracellular)
   Genes: Flexsi_1417

18. CAAX protease, EC 3.4.22.-, 3.4.24.84
   H2O + S-Farnesyl protein <-> a peptide + Protein C-terminal S-farnesyl-L-cysteine  (intracellular)
   Genes: Flexsi_2148

Subsystem: Terpenoid backbone biosynthesis